A KEGG organism pathway
Organism: Acidithiobacillus ferriphilus (Prokaryotes > Bacteria > other Pseudomonadota > Acidithiobacillus)
Projected from a reference pathway through KEGG orthologs, so not all of it need apply to this organism.

Reaction sequence 1
1) Nitrate => Nitrite. Nitrite + Acceptor + H2O <=> Nitrate + Reduced acceptor (R00798, EC 1.7.99.-). Catalysed by assimilatory nitrate reductase catalytic subunit: K1Y48_10195.
2) Nitrite => Ammonia. Ammonia + 3 NAD+ + 2 H2O <=> Nitrite + 3 NADH + 3 H+ (R00787, EC 1.7.1.4). Catalysed by nitrite reductase [NAD(P)H] small subunit: nirD (K1Y48_10200); nitrite reductase [NAD(P)H] large subunit: nirB (K1Y48_10205). Alternatively: Ammonia + 3 NADP+ + 2 H2O <=> Nitrite + 3 NADPH + 3 H+ (R00789, EC 1.7.1.4). Catalysed by nitrite reductase [NAD(P)H] small subunit: nirD; nitrite reductase [NAD(P)H] large subunit: nirB.

Further reactions
  Nitrogen => Ammonia. 16 ATP + Nitrogen + 8 Reduced ferredoxin + 8 H+ + 16 H2O <=> 16 Orthophosphate + 16 ADP + 8 Oxidized ferredoxin + 2 Ammonia + Hydrogen (R05185, EC 1.18.6.1). Catalysed by nitrogenase molybdenum-iron protein alpha chain: nifD (K1Y48_11520); nitrogenase iron protein NifH: nifH (K1Y48_11515); nitrogenase molybdenum-iron protein beta chain: nifK (K1Y48_11525).

Name of this pathway: Nitrogen cycle - Acidithiobacillus ferriphilus
KEGG pathway afp01310
Class: Pathway map

This map is essentially the same as map00910 Nitrogen metabolism, but an emphasis here is how chemical compounds are transformed as a biogeochemical cycle and how different microorganisms are involved in specific transformation processes represented by KEGG module M numbers. They include: nitrogen fixation of converting atmospheric nitrogen to ammonia by diazotrophs, such as Rhizobium and Klebsiella, nitrification or oxidation of ammonia to nitrite and nitrate by denitrifying bacteria, such as Nitrosospira, denitrification or reduction of nitrate ultimately to molecular nitrogen by denitrifying bacteria, such as Pseudomonas, dissimilatory nitrate reduction from nitrate to ammonia by many bacteria including Enterobacteria, and annamox or anaerobic ammonium oxidation for conversion of nitrite and ammonium ion directly to molecular nitrogen by certain Planctomycetota. In the nitrogen cycle, eukaryotes are involved only in the energy-consuming assimilatory nitrate reduction. More details of organism groups responsible for each transformation step can be viewed from Taxonomy mapping.

Modules complete in this genome
  Assimilatory nitrate reduction, nitrate => ammonia (M00531)
  Nitrogen fixation, nitrogen => ammonia (M00175)
